One subsystem of bg11-EX_photon_e:706.676-6_a_sunrise_30Context_Model (extrevaro/e-merlin), a genome-scale metabolic model of an organism or community that the file does not name: 5 reactions and 24 genes.
The model file names no subsystems; reactions are grouped by the subsystem or pathway that their identifiers have in BiGG, VMH, KEGG or MetaCyc, so a group may be only a fragment of its pathway.

reaction | equation | compartment | EC | gene rule | PMID
D-fructose transport in via proton symport (periplasm) | H+ [periplasm] + D-Fructose [periplasm] => H+ [cytosol] + D-Fructose [cytosol] | several | - | SGL_RS13045 | -
Ammonia ireversible transport (periplasm) | H+ [periplasm] + Ammonium [periplasm] => H+ [cytosol] + Ammonium [cytosol] | several | - | SGL_RS03810 or SGL_RS15695 or SGL_RS16895 | -
Photon transport ext | Light [extracellular space] <=> Light [periplasm] | several | - | - | -
Photon transport pp | Light [periplasm] <=> Light [cytosol] | several | - | - | -
Active co2 transporter facilitator (tilacoide) | H2O [cytosol] + 3 H+ [cytosol] + NADPH [cytosol] + Plastoquinone [thylakoid lumen] + CO2 [periplasm] => NADP+ [cytosol] + 3 H+ [thylakoid lumen] + Bicarbonate [cytosol] + Plastoquinol [thylakoid lumen] | several | - | SGL_RS02610 and SGL_RS06280 and SGL_RS06285 and SGL_RS06290 and SGL_RS06295 and SGL_RS08920 and SGL_RS09745 and SGL_RS09755 and SGL_RS09760 and SGL_RS09990 and SGL_RS10725 and SGL_RS10730 and SGL_RS10735 and SGL_RS11490 and SGL_RS15190 and SGL_RS16595 and SGL_RS16985 and SGL_RS16990 and SGL_RS16995 and SGL_RS17000 | -

Genes: SGL_RS13045, SGL_RS03810, SGL_RS15695, SGL_RS16895, SGL_RS02610, SGL_RS06280, SGL_RS06285, SGL_RS06290, SGL_RS06295, SGL_RS08920, SGL_RS09745, SGL_RS09755, SGL_RS09760, SGL_RS09990, SGL_RS10725, SGL_RS10730, SGL_RS10735, SGL_RS11490, SGL_RS15190, SGL_RS16595, SGL_RS16985, SGL_RS16990, SGL_RS16995, SGL_RS17000

Subsystem: Transport